Reactions with no subsystem in Zea mays (part 46 of 94)
Subsystem of v1 (niazchebuet/mazie_CH), a genome-scale metabolic model of Zea mays. It holds 2256 reactions and 3193 genes.

- Malonyl-CoA + Dodecanoyl-[Acyl-Carrier Protein] ⇌ CO2 + CoA + 3-Oxotetradecanoyl-[Acp] in the  Mesophyll plastid. MR00687[q], encoded by LOC100280787 or LOC100279707 or LOC100280787 or LOC103638222 or LOC100280787 or LOC542018 or LOC100280787 or GRMZM2G111677 or LOC100280787 or LOC100286138 or LOC100280787 or LOC100286138 or LOC100280787 or LOC100383498 or LOC100280787 or LOC100285592 or LOC100280787 or AC233893.1_FGP003 or LOC100280787 or LOC103640425 or LOC100280787 or LOC100501899 or LOC100280787 or LOC100191621 or LOC100280787 or LOC100283134 or LOC100280787 or LOC100280304 or LOC100280787 or LOC100279917 or LOC100280787 or LOC100382314 or LOC100280787 or LOC100382638 or LOC100280787 or LOC103630762 or LOC100280787 or LOC100192519 or LOC100280787 or LOC100274137 or LOC100280787 or LOC100285225 or LOC100280787 or LOC100501504 or LOC100280787 or LOC100191738 or LOC100280787 or LOC100272813 or LOC100280787 or LOC100283095 or LOC100280787 or LOC100280714 or LOC100280787 or LOC100193451 or LOC100280787 or LOC100283031 or LOC100280787 or LOC100191595 or LOC100280787 or LOC103633519 or LOC100280787 or LOC100281769 or LOC100280787 or LOC100286157 or LOC100280787 or LOC100284244 or LOC100280787 or LOC100281789 or LOC100279707 or LOC103638222 or LOC100279707 or LOC542018 or LOC100279707 or GRMZM2G111677 or LOC100279707 or LOC100286138 or LOC100279707 or LOC100286138 or LOC100279707 or LOC100383498 or LOC100279707 or LOC100285592 or LOC100279707 or AC233893.1_FGP003 or LOC100279707 or LOC103640425 or LOC100279707 or LOC100501899 or LOC100279707 or LOC100191621 or LOC100279707 or LOC100283134 or LOC100279707 or LOC100280304 or LOC100279707 or LOC100279917 or LOC100279707 or LOC100382314 or LOC100279707 or LOC100382638 or LOC100279707 or LOC103630762 or LOC100279707 or LOC100192519 or LOC100279707 or LOC100274137 or LOC100279707 or LOC100285225 or LOC100279707 or LOC100501504 or LOC100279707 or LOC100191738 or LOC100279707 or LOC100272813 or LOC100279707 or LOC100283095 or LOC100279707 or LOC100280714 or LOC100279707 or LOC100193451 or LOC100279707 or LOC100283031 or LOC100279707 or LOC100191595 or LOC100279707 or LOC103633519 or LOC100279707 or LOC100281769 or LOC100279707 or LOC100286157 or LOC100279707 or LOC100284244 or LOC100279707 or LOC100281789 or LOC103638222 or LOC542018 or LOC103638222 or GRMZM2G111677 or LOC103638222 or LOC100286138 or LOC103638222 or LOC100286138 or LOC103638222 or LOC100383498 or LOC103638222 or LOC100285592 or LOC103638222 or AC233893.1_FGP003 or LOC103638222 or LOC103640425 or LOC103638222 or LOC100501899 or LOC103638222 or LOC100191621 or LOC103638222 or LOC100283134 or LOC103638222 or LOC100280304 or LOC103638222 or LOC100279917 or LOC103638222 or LOC100382314 or LOC103638222 or LOC100382638 or LOC103638222 or LOC103630762 or LOC103638222 or LOC100192519 or LOC103638222 or LOC100274137 or LOC103638222 or LOC100285225 or LOC103638222 or LOC100501504 or LOC103638222 or LOC100191738 or LOC103638222 or LOC100272813 or LOC103638222 or LOC100283095 or LOC103638222 or LOC100280714 or LOC103638222 or LOC100193451 or LOC103638222 or LOC100283031 or LOC103638222 or LOC100191595 or LOC103638222 or LOC103633519 or LOC103638222 or LOC100281769 or LOC103638222 or LOC100286157 or LOC103638222 or LOC100284244 or LOC103638222 or LOC100281789 or LOC542018 or GRMZM2G111677 or LOC542018 or LOC100286138 or LOC542018 or LOC100286138 or LOC542018 or LOC100383498 or LOC542018 or LOC100285592 or LOC542018 or AC233893.1_FGP003 or LOC542018 or LOC103640425 or LOC542018 or LOC100501899 or LOC542018 or LOC100191621 or LOC542018 or LOC100283134 or LOC542018 or LOC100280304 or LOC542018 or LOC100279917 or LOC542018 or LOC100382314 or LOC542018 or LOC100382638 or LOC542018 or LOC103630762 or LOC542018 or LOC100192519 or LOC542018 or LOC100274137 or LOC542018 or LOC100285225 or LOC542018 or LOC100501504 or LOC542018 or LOC100191738 or LOC542018 or LOC100272813 or LOC542018 or LOC100283095 or LOC542018 or LOC100280714 or LOC542018 or LOC100193451 or LOC542018 or LOC100283031 or LOC542018 or LOC100191595 or LOC542018 or LOC103633519 or LOC542018 or LOC100281769 or LOC542018 or LOC100286157 or LOC542018 or LOC100284244 or LOC542018 or LOC100281789 or GRMZM2G111677 or LOC100286138 or GRMZM2G111677 or LOC100286138 or GRMZM2G111677 or LOC100383498 or GRMZM2G111677 or LOC100285592 or GRMZM2G111677 or AC233893.1_FGP003 or GRMZM2G111677 or LOC103640425 or GRMZM2G111677 or LOC100501899 or GRMZM2G111677 or LOC100191621 or GRMZM2G111677 or LOC100283134 or GRMZM2G111677 or LOC100280304 or GRMZM2G111677 or LOC100279917 or GRMZM2G111677 or LOC100382314 or GRMZM2G111677 or LOC100382638 or GRMZM2G111677 or LOC103630762 or GRMZM2G111677 or LOC100192519 or GRMZM2G111677 or LOC100274137 or GRMZM2G111677 or LOC100285225 or GRMZM2G111677 or LOC100501504 or GRMZM2G111677 or LOC100191738 or GRMZM2G111677 or LOC100272813 or GRMZM2G111677 or LOC100283095 or GRMZM2G111677 or LOC100280714 or GRMZM2G111677 or LOC100193451 or GRMZM2G111677 or LOC100283031 or GRMZM2G111677 or LOC100191595 or GRMZM2G111677 or LOC103633519 or GRMZM2G111677 or LOC100281769 or GRMZM2G111677 or LOC100286157 or GRMZM2G111677 or LOC100284244 or GRMZM2G111677 or LOC100281789 or LOC100286138 or LOC100286138 or LOC100286138 or LOC100383498 or LOC100286138 or LOC100285592 or LOC100286138 or AC233893.1_FGP003 or LOC100286138 or LOC103640425 or LOC100286138 or LOC100501899 or LOC100286138 or LOC100191621 or LOC100286138 or LOC100283134 or LOC100286138 or LOC100280304 or LOC100286138 or LOC100279917 or LOC100286138 or LOC100382314 or LOC100286138 or LOC100382638 or LOC100286138 or LOC103630762 or LOC100286138 or LOC100192519 or LOC100286138 or LOC100274137 or LOC100286138 or LOC100285225 or LOC100286138 or LOC100501504 or LOC100286138 or LOC100191738 or LOC100286138 or LOC100272813 or LOC100286138 or LOC100283095 or LOC100286138 or LOC100280714 or LOC100286138 or LOC100193451 or LOC100286138 or LOC100283031 or LOC100286138 or LOC100191595 or LOC100286138 or LOC103633519 or LOC100286138 or LOC100281769 or LOC100286138 or LOC100286157 or LOC100286138 or LOC100284244 or LOC100286138 or LOC100281789 or LOC100286138 or LOC100383498 or LOC100286138 or LOC100285592 or LOC100286138 or AC233893.1_FGP003 or LOC100286138 or LOC103640425 or LOC100286138 or LOC100501899 or LOC100286138 or LOC100191621 or LOC100286138 or LOC100283134 or LOC100286138 or LOC100280304 or LOC100286138 or LOC100279917 or LOC100286138 or LOC100382314 or LOC100286138 or LOC100382638 or LOC100286138 or LOC103630762 or LOC100286138 or LOC100192519 or LOC100286138 or LOC100274137 or LOC100286138 or LOC100285225 or LOC100286138 or LOC100501504 or LOC100286138 or LOC100191738 or LOC100286138 or LOC100272813 or LOC100286138 or LOC100283095 or LOC100286138 or LOC100280714 or LOC100286138 or LOC100193451 or LOC100286138 or LOC100283031 or LOC100286138 or LOC100191595 or LOC100286138 or LOC103633519 or LOC100286138 or LOC100281769 or LOC100286138 or LOC100286157 or LOC100286138 or LOC100284244 or LOC100286138 or LOC100281789 or LOC100383498 or LOC100285592 or LOC100383498 or AC233893.1_FGP003 or LOC100383498 or LOC103640425 or LOC100383498 or LOC100501899 or LOC100383498 or LOC100191621 or LOC100383498 or LOC100283134 or LOC100383498 or LOC100280304 or LOC100383498 or LOC100279917 or LOC100383498 or LOC100382314 or LOC100383498 or LOC100382638 or LOC100383498 or LOC103630762 or LOC100383498 or LOC100192519 or LOC100383498 or LOC100274137 or LOC100383498 or LOC100285225 or LOC100383498 or LOC100501504 or LOC100383498 or LOC100191738 or LOC100383498 or LOC100272813 or LOC100383498 or LOC100283095 or LOC100383498 or LOC100280714 or LOC100383498 or LOC100193451 or LOC100383498 or LOC100283031 or LOC100383498 or LOC100191595 or LOC100383498 or LOC103633519 or LOC100383498 or LOC100281769 or LOC100383498 or LOC100286157 or LOC100383498 or LOC100284244 or LOC100383498 or LOC100281789 or LOC100285592 or AC233893.1_FGP003 or LOC100285592 or LOC103640425 or LOC100285592 or LOC100501899 or LOC100285592 or LOC100191621 or LOC100285592 or LOC100283134 or LOC100285592 or LOC100280304 or LOC100285592 or LOC100279917 or LOC100285592 or LOC100382314 or LOC100285592 or LOC100382638 or LOC100285592 or LOC103630762 or LOC100285592 or LOC100192519 or LOC100285592 or LOC100274137 or LOC100285592 or LOC100285225 or LOC100285592 or LOC100501504 or LOC100285592 or LOC100191738 or LOC100285592 or LOC100272813 or LOC100285592 or LOC100283095 or LOC100285592 or LOC100280714 or LOC100285592 or LOC100193451 or LOC100285592 or LOC100283031 or LOC100285592 or LOC100191595 or LOC100285592 or LOC103633519 or LOC100285592 or LOC100281769 or LOC100285592 or LOC100286157 or LOC100285592 or LOC100284244 or LOC100285592 or LOC100281789 or AC233893.1_FGP003 or LOC103640425 or AC233893.1_FGP003 or LOC100501899 or AC233893.1_FGP003 or LOC100191621 or AC233893.1_FGP003 or LOC100283134 or AC233893.1_FGP003 or LOC100280304 or AC233893.1_FGP003 or LOC100279917 or AC233893.1_FGP003 or LOC100382314 or AC233893.1_FGP003 or LOC100382638 or AC233893.1_FGP003 or LOC103630762 or AC233893.1_FGP003 or LOC100192519 or AC233893.1_FGP003 or LOC100274137 or AC233893.1_FGP003 or LOC100285225 or AC233893.1_FGP003 or LOC100501504 or AC233893.1_FGP003 or LOC100191738 or AC233893.1_FGP003 or LOC100272813 or AC233893.1_FGP003 or LOC100283095 or AC233893.1_FGP003 or LOC100280714 or AC233893.1_FGP003 or LOC100193451 or AC233893.1_FGP003 or LOC100283031 or AC233893.1_FGP003 or LOC100191595 or AC233893.1_FGP003 or LOC103633519 or AC233893.1_FGP003 or LOC100281769 or AC233893.1_FGP003 or LOC100286157 or AC233893.1_FGP003 or LOC100284244 or AC233893.1_FGP003 or LOC100281789 or LOC103640425 or LOC100501899 or LOC103640425 or LOC100191621 or LOC103640425 or LOC100283134 or LOC103640425 or LOC100280304 or LOC103640425 or LOC100279917 or LOC103640425 or LOC100382314 or LOC103640425 or LOC100382638 or LOC103640425 or LOC103630762 or LOC103640425 or LOC100192519 or LOC103640425 or LOC100274137 or LOC103640425 or LOC100285225 or LOC103640425 or LOC100501504 or LOC103640425 or LOC100191738 or LOC103640425 or LOC100272813 or LOC103640425 or LOC100283095 or LOC103640425 or LOC100280714 or LOC103640425 or LOC100193451 or LOC103640425 or LOC100283031 or LOC103640425 or LOC100191595 or LOC103640425 or LOC103633519 or LOC103640425 or LOC100281769 or LOC103640425 or LOC100286157 or LOC103640425 or LOC100284244 or LOC103640425 or LOC100281789 or LOC100501899 or LOC100191621 or LOC100501899 or LOC100283134 or LOC100501899 or LOC100280304 or LOC100501899 or LOC100279917 or LOC100501899 or LOC100382314 or LOC100501899 or LOC100382638 or LOC100501899 or LOC103630762 or LOC100501899 or LOC100192519 or LOC100501899 or LOC100274137 or LOC100501899 or LOC100285225 or LOC100501899 or LOC100501504 or LOC100501899 or LOC100191738 or LOC100501899 or LOC100272813 or LOC100501899 or LOC100283095 or LOC100501899 or LOC100280714 or LOC100501899 or LOC100193451 or LOC100501899 or LOC100283031 or LOC100501899 or LOC100191595 or LOC100501899 or LOC103633519 or LOC100501899 or LOC100281769 or LOC100501899 or LOC100286157 or LOC100501899 or LOC100284244 or LOC100501899 or LOC100281789 or LOC100191621 or LOC100283134 or LOC100191621 or LOC100280304 or LOC100191621 or LOC100279917 or LOC100191621 or LOC100382314 or LOC100191621 or LOC100382638 or LOC100191621 or LOC103630762 or LOC100191621 or LOC100192519 or LOC100191621 or LOC100274137 or LOC100191621 or LOC100285225 or LOC100191621 or LOC100501504 or LOC100191621 or LOC100191738 or LOC100191621 or LOC100272813 or LOC100191621 or LOC100283095 or LOC100191621 or LOC100280714 or LOC100191621 or LOC100193451 or LOC100191621 or LOC100283031 or LOC100191621 or LOC100191595 or LOC100191621 or LOC103633519 or LOC100191621 or LOC100281769 or LOC100191621 or LOC100286157 or LOC100191621 or LOC100284244 or LOC100191621 or LOC100281789 or LOC100283134 or LOC100280304 or LOC100283134 or LOC100279917 or LOC100283134 or LOC100382314 or LOC100283134 or LOC100382638 or LOC100283134 or LOC103630762 or LOC100283134 or LOC100192519 or LOC100283134 or LOC100274137 or LOC100283134 or LOC100285225 or LOC100283134 or LOC100501504 or LOC100283134 or LOC100191738 or LOC100283134 or LOC100272813 or LOC100283134 or LOC100283095 or LOC100283134 or LOC100280714 or LOC100283134 or LOC100193451 or LOC100283134 or LOC100283031 or LOC100283134 or LOC100191595 or LOC100283134 or LOC103633519 or LOC100283134 or LOC100281769 or LOC100283134 or LOC100286157 or LOC100283134 or LOC100284244 or LOC100283134 or LOC100281789 or LOC100280304 or LOC100279917 or LOC100280304 or LOC100382314 or LOC100280304 or LOC100382638 or LOC100280304 or LOC103630762 or LOC100280304 or LOC100192519 or LOC100280304 or LOC100274137 or LOC100280304 or LOC100285225 or LOC100280304 or LOC100501504 or LOC100280304 or LOC100191738 or LOC100280304 or LOC100272813 or LOC100280304 or LOC100283095 or LOC100280304 or LOC100280714 or LOC100280304 or LOC100193451 or LOC100280304 or LOC100283031 or LOC100280304 or LOC100191595 or LOC100280304 or LOC103633519 or LOC100280304 or LOC100281769 or LOC100280304 or LOC100286157 or LOC100280304 or LOC100284244 or LOC100280304 or LOC100281789 or LOC100279917 or LOC100382314 or LOC100279917 or LOC100382638 or LOC100279917 or LOC103630762 or LOC100279917 or LOC100192519 or LOC100279917 or LOC100274137 or LOC100279917 or LOC100285225 or LOC100279917 or LOC100501504 or LOC100279917 or LOC100191738 or LOC100279917 or LOC100272813 or LOC100279917 or LOC100283095 or LOC100279917 or LOC100280714 or LOC100279917 or LOC100193451 or LOC100279917 or LOC100283031 or LOC100279917 or LOC100191595 or LOC100279917 or LOC103633519 or LOC100279917 or LOC100281769 or LOC100279917 or LOC100286157 or LOC100279917 or LOC100284244 or LOC100279917 or LOC100281789 or LOC100382314 or LOC100382638 or LOC100382314 or LOC103630762 or LOC100382314 or LOC100192519 or LOC100382314 or LOC100274137 or LOC100382314 or LOC100285225 or LOC100382314 or LOC100501504 or LOC100382314 or LOC100191738 or LOC100382314 or LOC100272813 or LOC100382314 or LOC100283095 or LOC100382314 or LOC100280714 or LOC100382314 or LOC100193451 or LOC100382314 or LOC100283031 or LOC100382314 or LOC100191595 or LOC100382314 or LOC103633519 or LOC100382314 or LOC100281769 or LOC100382314 or LOC100286157 or LOC100382314 or LOC100284244 or LOC100382314 or LOC100281789 or LOC100382638 or LOC103630762 or LOC100382638 or LOC100192519 or LOC100382638 or LOC100274137 or LOC100382638 or LOC100285225 or LOC100382638 or LOC100501504 or LOC100382638 or LOC100191738 or LOC100382638 or LOC100272813 or LOC100382638 or LOC100283095 or LOC100382638 or LOC100280714 or LOC100382638 or LOC100193451 or LOC100382638 or LOC100283031 or LOC100382638 or LOC100191595 or LOC100382638 or LOC103633519 or LOC100382638 or LOC100281769 or LOC100382638 or LOC100286157 or LOC100382638 or LOC100284244 or LOC100382638 or LOC100281789 or LOC103630762 or LOC100192519 or LOC103630762 or LOC100274137 or LOC103630762 or LOC100285225 or LOC103630762 or LOC100501504 or LOC103630762 or LOC100191738 or LOC103630762 or LOC100272813 or LOC103630762 or LOC100283095 or LOC103630762 or LOC100280714 or LOC103630762 or LOC100193451 or LOC103630762 or LOC100283031 or LOC103630762 or LOC100191595 or LOC103630762 or LOC103633519 or LOC103630762 or LOC100281769 or LOC103630762 or LOC100286157 or LOC103630762 or LOC100284244 or LOC103630762 or LOC100281789 or LOC100192519 or LOC100274137 or LOC100192519 or LOC100285225 or LOC100192519 or LOC100501504 or LOC100192519 or LOC100191738 or LOC100192519 or LOC100272813 or LOC100192519 or LOC100283095 or LOC100192519 or LOC100280714 or LOC100192519 or LOC100193451 or LOC100192519 or LOC100283031 or LOC100192519 or LOC100191595 or LOC100192519 or LOC103633519 or LOC100192519 or LOC100281769 or LOC100192519 or LOC100286157 or LOC100192519 or LOC100284244 or LOC100192519 or LOC100281789 or LOC100274137 or LOC100285225 or LOC100274137 or LOC100501504 or LOC100274137 or LOC100191738 or LOC100274137 or LOC100272813 or LOC100274137 or LOC100283095 or LOC100274137 or LOC100280714 or LOC100274137 or LOC100193451 or LOC100274137 or LOC100283031 or LOC100274137 or LOC100191595 or LOC100274137 or LOC103633519 or LOC100274137 or LOC100281769 or LOC100274137 or LOC100286157 or LOC100274137 or LOC100284244 or LOC100274137 or LOC100281789 or LOC100285225 or LOC100501504 or LOC100285225 or LOC100191738 or LOC100285225 or LOC100272813 or LOC100285225 or LOC100283095 or LOC100285225 or LOC100280714 or LOC100285225 or LOC100193451 or LOC100285225 or LOC100283031 or LOC100285225 or LOC100191595 or LOC100285225 or LOC103633519 or LOC100285225 or LOC100281769 or LOC100285225 or LOC100286157 or LOC100285225 or LOC100284244 or LOC100285225 or LOC100281789 or LOC100501504 or LOC100191738 or LOC100501504 or LOC100272813 or LOC100501504 or LOC100283095 or LOC100501504 or LOC100280714 or LOC100501504 or LOC100193451 or LOC100501504 or LOC100283031 or LOC100501504 or LOC100191595 or LOC100501504 or LOC103633519 or LOC100501504 or LOC100281769 or LOC100501504 or LOC100286157 or LOC100501504 or LOC100284244 or LOC100501504 or LOC100281789 or LOC100191738 or LOC100272813 or LOC100191738 or LOC100283095 or LOC100191738 or LOC100280714 or LOC100191738 or LOC100193451 or LOC100191738 or LOC100283031 or LOC100191738 or LOC100191595 or LOC100191738 or LOC103633519 or LOC100191738 or LOC100281769 or LOC100191738 or LOC100286157 or LOC100191738 or LOC100284244 or LOC100191738 or LOC100281789 or LOC100272813 or LOC100283095 or LOC100272813 or LOC100280714 or LOC100272813 or LOC100193451 or LOC100272813 or LOC100283031 or LOC100272813 or LOC100191595 or LOC100272813 or LOC103633519 or LOC100272813 or LOC100281769 or LOC100272813 or LOC100286157 or LOC100272813 or LOC100284244 or LOC100272813 or LOC100281789 or LOC100283095 or LOC100280714 or LOC100283095 or LOC100193451 or LOC100283095 or LOC100283031 or LOC100283095 or LOC100191595 or LOC100283095 or LOC103633519 or LOC100283095 or LOC100281769 or LOC100283095 or LOC100286157 or LOC100283095 or LOC100284244 or LOC100283095 or LOC100281789 or LOC100280714 or LOC100193451 or LOC100280714 or LOC100283031 or LOC100280714 or LOC100191595 or LOC100280714 or LOC103633519 or LOC100280714 or LOC100281769 or LOC100280714 or LOC100286157 or LOC100280714 or LOC100284244 or LOC100280714 or LOC100281789 or LOC100193451 or LOC100283031 or LOC100193451 or LOC100191595 or LOC100193451 or LOC103633519 or LOC100193451 or LOC100281769 or LOC100193451 or LOC100286157 or LOC100193451 or LOC100284244 or LOC100193451 or LOC100281789 or LOC100283031 or LOC100191595 or LOC100283031 or LOC103633519 or LOC100283031 or LOC100281769 or LOC100283031 or LOC100286157 or LOC100283031 or LOC100284244 or LOC100283031 or LOC100281789 or LOC100191595 or LOC103633519 or LOC100191595 or LOC100281769 or LOC100191595 or LOC100286157 or LOC100191595 or LOC100284244 or LOC100191595 or LOC100281789 or LOC103633519 or LOC100281769 or LOC103633519 or LOC100286157 or LOC103633519 or LOC100284244 or LOC103633519 or LOC100281789 or LOC100281769 or LOC100286157 or LOC100281769 or LOC100284244 or LOC100281769 or LOC100281789 or LOC100286157 or LOC100284244 or LOC100286157 or LOC100281789 or LOC100284244 or LOC100281789.
- H+ + S-Methyl-L-Methionine → CO2 + DMSP-amine in the  Bundle sheath cytosol. MR00702[c], no gene assigned.
- H2O + Oxygen + DMSP-amine → Ammonia + H+ + Hydrogen Peroxide + Dmsp-Aldehyde in the  Bundle sheath cytosol. MR00703[c], no gene assigned.
- H+ + S-Methyl-L-Methionine → CO2 + DMSP-amine in the  Mesophyll cytosol. MR00702[d], no gene assigned.
- H2O + Oxygen + DMSP-amine → Ammonia + H+ + Hydrogen Peroxide + Dmsp-Aldehyde in the  Mesophyll cytosol. MR00703[d], no gene assigned.
- H2O + NAD + Dmsp-Aldehyde → 2 H+ + NADH + S,S-Dimethyl-Beta-Propiothetin in the  Bundle sheath mitochondria. MR00704[m], encoded by rf2 or LOC542567.
- S-Methyl-L-Methionine + 2-Oxo-Acids → CO2 + Amino-Acids-20 + Dmsp-Aldehyde in the  Bundle sheath cytosol. MR00705[c], no gene assigned.
- H2O + N-Acyl-L-Amino Acid ⇌ Amino-Acids-20 + Carboxylate in the  Bundle sheath cytosol. N-Acyl-L-amino-acid amidohydrolase, encoded by LOC100283955.
- H2O + Phosphatidylcholine ⇌ Carboxylate + 1-Acyl-Sn-Glycero-3-Phosphocholine in the  Bundle sheath cytosol. Phosphatidylcholine 2-acylhydrolase, encoded by LOC100273985 or LOC100281215 or LOC100279589 or GRMZM2G583062 or GRMZM2G438301 or GRMZM2G061790 or LOC541654 or GRMZM5G806182 or LOC100283826 or LOC103639293 or LOC100275559 or GRMZM2G163533 or GRMZM2G410978 or GRMZM5G826801 or LOC100272513 or GRMZM2G048470 or LOC100284535 or LOC100284361 or LOC100280483 or LOC100277261 or LOC100191551 or GRMZM2G496110 or LOC100283896 or LOC100284560 or LOC100284560 or LOC100281846 or LOC100192870 or LOC100216649 or LOC100191842 or LOC103635734 or AC233916.1_FGP002 or LOC103636400 or AC234154.1_FGP008 or LOC100272617 or LOC100381486 or LOC103629515 or LOC100281723 or LOC100382214 or LOC103653099 or LOC100216911 or GRMZM5G832114 or LOC107303346 or LOC103650881 or LOC100384087 or LOC103647715 or LOC100279482.
- 2 H2O + 1,2-Diacyl-3-Beta-D-Galactosyl-Sn-Glycerol ⇌ 3-Beta-D-Galactosyl-Sn-Glycerol + 2 Carboxylate in the  Bundle sheath cytosol. 1,2-Diacyl-3-beta-D-galactosyl-sn-glycerol acylhydrolase, encoded by LOC100273985.
- L-Ornithine + 2-Oxo Acid ⇌ Amino-Acids-20 + L-Glutamate 5-Semialdehyde in the  Bundle sheath cytosol. L-Ornithine 2-oxo-acid aminotransferase, encoded by LOC100191445.
- 2-Oxo-Acids + S-Methyl-L-Methionine → CO2 + Dmsp-Aldehyde + Amino-Acids-20 in the  Mesophyll mitochondria. MR00705[n], no gene assigned.
- H2O + NAD + Dmsp-Aldehyde → 2 H+ + NADH + S,S-Dimethyl-Beta-Propiothetin in the  Mesophyll mitochondria. MR00704[n], encoded by rf2 or LOC542567.
- ATP + Thi-S ⇌ Diphosphate + Adenylated-This-Proteins in the  Bundle sheath cytosol. MR00708[c], no gene assigned.
- ATP + Thi-S ⇌ Diphosphate + Adenylated-This-Proteins in the  Mesophyll cytosol. MR00708[d], no gene assigned.
- Thif-Proteins + This-Thii-Disulfides ⇌ Sulfur-Carrier-Proteins-Thii + This-Thif-Disulfides in the  Bundle sheath cytosol. MR00709[c], no gene assigned.
- Thif-Proteins + This-Thii-Disulfides ⇌ Sulfur-Carrier-Proteins-Thii + This-Thif-Disulfides in the  Mesophyll cytosol. MR00709[d], no gene assigned.
- S-Adenosyl-L-Methionine + Tomentin → Adenosyl-Homo-Cys + H+ + Chrysosplenol C in the  Bundle sheath cytosol. MR00710[c], no gene assigned.
- S-Adenosyl-L-Methionine + Chrysosplenol C → Adenosyl-Homo-Cys + H+ + Chrysosplenetin in the  Bundle sheath cytosol. MR00711[c], no gene assigned.
- S-Adenosyl-L-Methionine + Tomentin → Adenosyl-Homo-Cys + H+ + Chrysosplenol C in the  Mesophyll cytosol. MR00710[d], no gene assigned.
- S-Adenosyl-L-Methionine + Chrysosplenol C → Adenosyl-Homo-Cys + H+ + Chrysosplenetin in the  Mesophyll cytosol. MR00711[d], no gene assigned.
- H2O + NAD + 3-chlorobenzaldehyde ⇌ 2 H+ + NADH + 3-chlorobenzoate in the  Bundle sheath cytosol. MR00714[c], encoded by GRMZM2G002315 or LOC103631977 or GRMZM2G002315 or LOC103631977 or GRMZM2G002315 or LOC100384384 or GRMZM2G002315 or AO2 or GRMZM2G002315 or AO2 or GRMZM2G002315 or GRMZM2G019799 or GRMZM2G002315 or AO1 or GRMZM2G002315 or LOC103644157 or LOC103631977 or LOC103631977 or LOC103631977 or LOC100384384 or LOC103631977 or AO2 or LOC103631977 or AO2 or LOC103631977 or GRMZM2G019799 or LOC103631977 or AO1 or LOC103631977 or LOC103644157 or LOC103631977 or LOC100384384 or LOC103631977 or AO2 or LOC103631977 or AO2 or LOC103631977 or GRMZM2G019799 or LOC103631977 or AO1 or LOC103631977 or LOC103644157 or LOC100384384 or AO2 or LOC100384384 or AO2 or LOC100384384 or GRMZM2G019799 or LOC100384384 or AO1 or LOC100384384 or LOC103644157 or AO2 or AO2 or AO2 or GRMZM2G019799 or AO2 or AO1 or AO2 or LOC103644157 or AO2 or GRMZM2G019799 or AO2 or AO1 or AO2 or LOC103644157 or GRMZM2G019799 or AO1 or GRMZM2G019799 or LOC103644157 or AO1 or LOC103644157.
- H2O + NAD + 3-chlorobenzaldehyde ⇌ 2 H+ + NADH + 3-chlorobenzoate in the  Mesophyll cytosol. MR00714[d], encoded by GRMZM2G002315 or LOC103631977 or GRMZM2G002315 or LOC103631977 or GRMZM2G002315 or LOC100384384 or GRMZM2G002315 or AO2 or GRMZM2G002315 or AO2 or GRMZM2G002315 or GRMZM2G019799 or GRMZM2G002315 or AO1 or GRMZM2G002315 or LOC103644157 or LOC103631977 or LOC103631977 or LOC103631977 or LOC100384384 or LOC103631977 or AO2 or LOC103631977 or AO2 or LOC103631977 or GRMZM2G019799 or LOC103631977 or AO1 or LOC103631977 or LOC103644157 or LOC103631977 or LOC100384384 or LOC103631977 or AO2 or LOC103631977 or AO2 or LOC103631977 or GRMZM2G019799 or LOC103631977 or AO1 or LOC103631977 or LOC103644157 or LOC100384384 or AO2 or LOC100384384 or AO2 or LOC100384384 or GRMZM2G019799 or LOC100384384 or AO1 or LOC100384384 or LOC103644157 or AO2 or AO2 or AO2 or GRMZM2G019799 or AO2 or AO1 or AO2 or LOC103644157 or AO2 or GRMZM2G019799 or AO2 or AO1 or AO2 or LOC103644157 or GRMZM2G019799 or AO1 or GRMZM2G019799 or LOC103644157 or AO1 or LOC103644157.
- CoA + Pyruvate-Dehydrogenase-Acetyldhlipoyl → Acetyl-CoA + Pyruvate-Dehydrogenase-Dihydrolipoate in the  Mesophyll cytosol. MR00720[d], encoded by LOC100274483 or LOC100285796 or LOC100274483 or LOC541781 or LOC100274483 or LOC100279373 or LOC100274483 or LOC100284493 or LOC100274483 or LOC100192900 or LOC100274483 or LOC100272519 or LOC100274483 or LOC103644210 or LOC100285796 or LOC541781 or LOC100285796 or LOC100279373 or LOC100285796 or LOC100284493 or LOC100285796 or LOC100192900 or LOC100285796 or LOC100272519 or LOC100285796 or LOC103644210 or LOC541781 or LOC100279373 or LOC541781 or LOC100284493 or LOC541781 or LOC100192900 or LOC541781 or LOC100272519 or LOC541781 or LOC103644210 or LOC100279373 or LOC100284493 or LOC100279373 or LOC100192900 or LOC100279373 or LOC100272519 or LOC100279373 or LOC103644210 or LOC100284493 or LOC100192900 or LOC100284493 or LOC100272519 or LOC100284493 or LOC103644210 or LOC100192900 or LOC100272519 or LOC100192900 or LOC103644210 or LOC100272519 or LOC103644210.
- Acetyl-CoA + Histones ⇌ CoA + Acetylated-Histones in the  Mesophyll cytosol. MR00174[d], encoded by LOC100382515 or LOC100280827 or LOC100382515 or LOC100273924 or LOC100382515 or LOC103654967 or LOC100382515 or LOC100280264 or LOC100382515 or LOC100191305 or LOC100382515 or LOC103650456 or LOC100382515 or GRMZM2G335438 or LOC100382515 or LOC542083 or LOC100382515 or GRMZM2G140288 or LOC100382515 or GRMZM2G365053 or LOC100382515 or LOC541950 or LOC100382515 or GRMZM2G400092 or LOC100382515 or GRMZM2G448927 or LOC100280827 or LOC100273924 or LOC100280827 or LOC103654967 or LOC100280827 or LOC100280264 or LOC100280827 or LOC100191305 or LOC100280827 or LOC103650456 or LOC100280827 or GRMZM2G335438 or LOC100280827 or LOC542083 or LOC100280827 or GRMZM2G140288 or LOC100280827 or GRMZM2G365053 or LOC100280827 or LOC541950 or LOC100280827 or GRMZM2G400092 or LOC100280827 or GRMZM2G448927 or LOC100273924 or LOC103654967 or LOC100273924 or LOC100280264 or LOC100273924 or LOC100191305 or LOC100273924 or LOC103650456 or LOC100273924 or GRMZM2G335438 or LOC100273924 or LOC542083 or LOC100273924 or GRMZM2G140288 or LOC100273924 or GRMZM2G365053 or LOC100273924 or LOC541950 or LOC100273924 or GRMZM2G400092 or LOC100273924 or GRMZM2G448927 or LOC103654967 or LOC100280264 or LOC103654967 or LOC100191305 or LOC103654967 or LOC103650456 or LOC103654967 or GRMZM2G335438 or LOC103654967 or LOC542083 or LOC103654967 or GRMZM2G140288 or LOC103654967 or GRMZM2G365053 or LOC103654967 or LOC541950 or LOC103654967 or GRMZM2G400092 or LOC103654967 or GRMZM2G448927 or LOC100280264 or LOC100191305 or LOC100280264 or LOC103650456 or LOC100280264 or GRMZM2G335438 or LOC100280264 or LOC542083 or LOC100280264 or GRMZM2G140288 or LOC100280264 or GRMZM2G365053 or LOC100280264 or LOC541950 or LOC100280264 or GRMZM2G400092 or LOC100280264 or GRMZM2G448927 or LOC100191305 or LOC103650456 or LOC100191305 or GRMZM2G335438 or LOC100191305 or LOC542083 or LOC100191305 or GRMZM2G140288 or LOC100191305 or GRMZM2G365053 or LOC100191305 or LOC541950 or LOC100191305 or GRMZM2G400092 or LOC100191305 or GRMZM2G448927 or LOC103650456 or GRMZM2G335438 or LOC103650456 or LOC542083 or LOC103650456 or GRMZM2G140288 or LOC103650456 or GRMZM2G365053 or LOC103650456 or LOC541950 or LOC103650456 or GRMZM2G400092 or LOC103650456 or GRMZM2G448927 or GRMZM2G335438 or LOC542083 or GRMZM2G335438 or GRMZM2G140288 or GRMZM2G335438 or GRMZM2G365053 or GRMZM2G335438 or LOC541950 or GRMZM2G335438 or GRMZM2G400092 or GRMZM2G335438 or GRMZM2G448927 or LOC542083 or GRMZM2G140288 or LOC542083 or GRMZM2G365053 or LOC542083 or LOC541950 or LOC542083 or GRMZM2G400092 or LOC542083 or GRMZM2G448927 or GRMZM2G140288 or GRMZM2G365053 or GRMZM2G140288 or LOC541950 or GRMZM2G140288 or GRMZM2G400092 or GRMZM2G140288 or GRMZM2G448927 or GRMZM2G365053 or LOC541950 or GRMZM2G365053 or GRMZM2G400092 or GRMZM2G365053 or GRMZM2G448927 or LOC541950 or GRMZM2G400092 or LOC541950 or GRMZM2G448927 or GRMZM2G400092 or GRMZM2G448927.
- Acetylated-Histones ⇌ N6-Acetyl-L-Lysine + Deacetylated-Histones in the  Mesophyll cytosol. MR00092[d], encoded by LOC100276617 or GRMZM2G046824 or LOC100276617 or LOC100274588 or LOC100276617 or GRMZM2G367886 or LOC100276617 or LOC100193206 or LOC100276617 or HDA108 or LOC100276617 or LOC541931 or LOC100276617 or LOC541953 or GRMZM2G046824 or LOC100274588 or GRMZM2G046824 or GRMZM2G367886 or GRMZM2G046824 or LOC100193206 or GRMZM2G046824 or HDA108 or GRMZM2G046824 or LOC541931 or GRMZM2G046824 or LOC541953 or LOC100274588 or GRMZM2G367886 or LOC100274588 or LOC100193206 or LOC100274588 or HDA108 or LOC100274588 or LOC541931 or LOC100274588 or LOC541953 or GRMZM2G367886 or LOC100193206 or GRMZM2G367886 or HDA108 or GRMZM2G367886 or LOC541931 or GRMZM2G367886 or LOC541953 or LOC100193206 or HDA108 or LOC100193206 or LOC541931 or LOC100193206 or LOC541953 or HDA108 or LOC541931 or HDA108 or LOC541953 or LOC541931 or LOC541953.
- Acetyl-CoA + Chloramphenicol ⇌ CoA + Chloramphenicol 3-Acetate in the  Mesophyll cytosol. Acetyl-CoA chloramphenicol O3-acetyltransferase, encoded by GRMZM2G021456.
- Acetyl-CoA + Histone-L-Lysine ⇌ CoA + Histone N6-Acetyl-L-Lysine in the  Mesophyll cytosol. Acetyl-CoA histone acetyltransferase, encoded by LOC541950 or LOC542030.
- Acetyl-CoA + Carboxybiotin-Bccp ⇌ Malonyl-CoA + Bccp-Monomers in the  Mesophyll cytosol. Acetyl-CoA carbon-dioxide ligase (ADP-forming), encoded by LOC100193636.
- H+ + P-Coumaroyl-CoA + 2 Malonyl-CoA → 2 CO2 + 3 CoA + Bis-Noryangonin in the  Mesophyll cytosol. MR00510[d], encoded by LOC100282779.
- H2O + 2 H+ + P-Coumaroyl-CoA + 3 Malonyl-CoA → 3 CO2 + 4 CoA + p-coumaroyltriacetate in the  Mesophyll cytosol. MR00511[d], no gene assigned.
- p-coumaroyltriacetate → H2O + P-Coumaroyltriacetic Acid Lactone in the  Mesophyll cytosol. MR00512[d], no gene assigned.
- 2 H+ + P-Coumaroyl-CoA + 3 Malonyl-CoA → 3 CO2 + 4 CoA + P-Coumaroyltriacetic Acid Lactone in the  Mesophyll cytosol. MR00544[d], no gene assigned.
- 20 H+ + 20 NADPH + Acetyl-CoA + 10 Malonyl-CoA ⇌ 10 H2O + 10 CO2 + 11 CoA + 20 NADP + Long-Chain Fatty Acid in the  Mesophyll cytosol. acyl-CoA malonyl-CoA C-acyltransferase(decarboxylating, oxoacyl- and enoyl-reducing and thioester-hydrolysing), encoded by rps12 or LOC100275856 or rps12 or LOC100272552 or LOC100275856 or LOC100272552.
- ATP + HCO3 + Bccp-Monomers ⇌ ADP + Orthophosphate + Carboxybiotin-Bccp in the  Mesophyll cytosol. biotin-carboxyl-carrier-protein carbon-dioxide ligase (ADP-forming), encoded by LOC100193636.
- NAD + Pyruvate-Dehydrogenase-Dihydrolipoate → H+ + NADH + Pyruvate-Dehydrogenase-Lipoate in the  Mesophyll cytosol. MR00719[d], encoded by LOC103650140 or LOC100272772 or LOC103650140 or LOC100282489 or LOC103650140 or LOC100501719 or LOC103650140 or LOC100381818 or LOC103650140 or LOC100383599 or LOC103650140 or LOC100383599 or LOC103650140 or LOC100382694 or LOC103650140 or LOC100274419 or LOC103650140 or LOC103631873 or LOC103650140 or LOC103633641 or LOC103650140 or LOC103631875 or LOC103650140 or GRMZM2G136522 or LOC103650140 or LOC103631417 or LOC103650140 or GRMZM2G320307 or LOC103650140 or LOC100273659 or LOC103650140 or LOC100382120 or LOC103650140 or LOC107275229 or LOC103650140 or LOC100282462 or LOC103650140 or LOC100501585 or LOC100272772 or LOC100282489 or LOC100272772 or LOC100501719 or LOC100272772 or LOC100381818 or LOC100272772 or LOC100383599 or LOC100272772 or LOC100383599 or LOC100272772 or LOC100382694 or LOC100272772 or LOC100274419 or LOC100272772 or LOC103631873 or LOC100272772 or LOC103633641 or LOC100272772 or LOC103631875 or LOC100272772 or GRMZM2G136522 or LOC100272772 or LOC103631417 or LOC100272772 or GRMZM2G320307 or LOC100272772 or LOC100273659 or LOC100272772 or LOC100382120 or LOC100272772 or LOC107275229 or LOC100272772 or LOC100282462 or LOC100272772 or LOC100501585 or LOC100282489 or LOC100501719 or LOC100282489 or LOC100381818 or LOC100282489 or LOC100383599 or LOC100282489 or LOC100383599 or LOC100282489 or LOC100382694 or LOC100282489 or LOC100274419 or LOC100282489 or LOC103631873 or LOC100282489 or LOC103633641 or LOC100282489 or LOC103631875 or LOC100282489 or GRMZM2G136522 or LOC100282489 or LOC103631417 or LOC100282489 or GRMZM2G320307 or LOC100282489 or LOC100273659 or LOC100282489 or LOC100382120 or LOC100282489 or LOC107275229 or LOC100282489 or LOC100282462 or LOC100282489 or LOC100501585 or LOC100501719 or LOC100381818 or LOC100501719 or LOC100383599 or LOC100501719 or LOC100383599 or LOC100501719 or LOC100382694 or LOC100501719 or LOC100274419 or LOC100501719 or LOC103631873 or LOC100501719 or LOC103633641 or LOC100501719 or LOC103631875 or LOC100501719 or GRMZM2G136522 or LOC100501719 or LOC103631417 or LOC100501719 or GRMZM2G320307 or LOC100501719 or LOC100273659 or LOC100501719 or LOC100382120 or LOC100501719 or LOC107275229 or LOC100501719 or LOC100282462 or LOC100501719 or LOC100501585 or LOC100381818 or LOC100383599 or LOC100381818 or LOC100383599 or LOC100381818 or LOC100382694 or LOC100381818 or LOC100274419 or LOC100381818 or LOC103631873 or LOC100381818 or LOC103633641 or LOC100381818 or LOC103631875 or LOC100381818 or GRMZM2G136522 or LOC100381818 or LOC103631417 or LOC100381818 or GRMZM2G320307 or LOC100381818 or LOC100273659 or LOC100381818 or LOC100382120 or LOC100381818 or LOC107275229 or LOC100381818 or LOC100282462 or LOC100381818 or LOC100501585 or LOC100383599 or LOC100383599 or LOC100383599 or LOC100382694 or LOC100383599 or LOC100274419 or LOC100383599 or LOC103631873 or LOC100383599 or LOC103633641 or LOC100383599 or LOC103631875 or LOC100383599 or GRMZM2G136522 or LOC100383599 or LOC103631417 or LOC100383599 or GRMZM2G320307 or LOC100383599 or LOC100273659 or LOC100383599 or LOC100382120 or LOC100383599 or LOC107275229 or LOC100383599 or LOC100282462 or LOC100383599 or LOC100501585 or LOC100383599 or LOC100382694 or LOC100383599 or LOC100274419 or LOC100383599 or LOC103631873 or LOC100383599 or LOC103633641 or LOC100383599 or LOC103631875 or LOC100383599 or GRMZM2G136522 or LOC100383599 or LOC103631417 or LOC100383599 or GRMZM2G320307 or LOC100383599 or LOC100273659 or LOC100383599 or LOC100382120 or LOC100383599 or LOC107275229 or LOC100383599 or LOC100282462 or LOC100383599 or LOC100501585 or LOC100382694 or LOC100274419 or LOC100382694 or LOC103631873 or LOC100382694 or LOC103633641 or LOC100382694 or LOC103631875 or LOC100382694 or GRMZM2G136522 or LOC100382694 or LOC103631417 or LOC100382694 or GRMZM2G320307 or LOC100382694 or LOC100273659 or LOC100382694 or LOC100382120 or LOC100382694 or LOC107275229 or LOC100382694 or LOC100282462 or LOC100382694 or LOC100501585 or LOC100274419 or LOC103631873 or LOC100274419 or LOC103633641 or LOC100274419 or LOC103631875 or LOC100274419 or GRMZM2G136522 or LOC100274419 or LOC103631417 or LOC100274419 or GRMZM2G320307 or LOC100274419 or LOC100273659 or LOC100274419 or LOC100382120 or LOC100274419 or LOC107275229 or LOC100274419 or LOC100282462 or LOC100274419 or LOC100501585 or LOC103631873 or LOC103633641 or LOC103631873 or LOC103631875 or LOC103631873 or GRMZM2G136522 or LOC103631873 or LOC103631417 or LOC103631873 or GRMZM2G320307 or LOC103631873 or LOC100273659 or LOC103631873 or LOC100382120 or LOC103631873 or LOC107275229 or LOC103631873 or LOC100282462 or LOC103631873 or LOC100501585 or LOC103633641 or LOC103631875 or LOC103633641 or GRMZM2G136522 or LOC103633641 or LOC103631417 or LOC103633641 or GRMZM2G320307 or LOC103633641 or LOC100273659 or LOC103633641 or LOC100382120 or LOC103633641 or LOC107275229 or LOC103633641 or LOC100282462 or LOC103633641 or LOC100501585 or LOC103631875 or GRMZM2G136522 or LOC103631875 or LOC103631417 or LOC103631875 or GRMZM2G320307 or LOC103631875 or LOC100273659 or LOC103631875 or LOC100382120 or LOC103631875 or LOC107275229 or LOC103631875 or LOC100282462 or LOC103631875 or LOC100501585 or GRMZM2G136522 or LOC103631417 or GRMZM2G136522 or GRMZM2G320307 or GRMZM2G136522 or LOC100273659 or GRMZM2G136522 or LOC100382120 or GRMZM2G136522 or LOC107275229 or GRMZM2G136522 or LOC100282462 or GRMZM2G136522 or LOC100501585 or LOC103631417 or GRMZM2G320307 or LOC103631417 or LOC100273659 or LOC103631417 or LOC100382120 or LOC103631417 or LOC107275229 or LOC103631417 or LOC100282462 or LOC103631417 or LOC100501585 or GRMZM2G320307 or LOC100273659 or GRMZM2G320307 or LOC100382120 or GRMZM2G320307 or LOC107275229 or GRMZM2G320307 or LOC100282462 or GRMZM2G320307 or LOC100501585 or LOC100273659 or LOC100382120 or LOC100273659 or LOC107275229 or LOC100273659 or LOC100282462 or LOC100273659 or LOC100501585 or LOC100382120 or LOC107275229 or LOC100382120 or LOC100282462 or LOC100382120 or LOC100501585 or LOC107275229 or LOC100282462 or LOC107275229 or LOC100501585 or LOC100282462 or LOC100501585.